# Metabolic pathways - Sphingomonas sp. AAP5 (part 1 of 8)
KEGG pathway saap01100
Organism: Sphingomonas sp. AAP5 (Prokaryotes > Bacteria > Alphaproteobacteria > Sphingomonas)
Projected from a reference pathway through KEGG orthologs, so not all of it need apply to this organism.
Class: Pathway map

Fatty acid biosynthesis, elongation (module M00083, complete in this genome)
(1) Acetyl-[acyl-carrier protein] + Malonyl-[acyl-carrier protein] <=> Acetoacetyl-[acp]. Acetyl-[acyl-carrier protein] + Malonyl-[acyl-carrier protein] <=> Acetoacetyl-[acp] + CO2 + Acyl-carrier protein (R04355, EC 2.3.1.179). Catalysed by 3-oxoacyl-[acyl-carrier-protein] synthase II: fabF (E2E30_05710).
(2) Acetoacetyl-[acp] <=> (3R)-3-Hydroxybutanoyl-[acyl-carrier protein]. (3R)-3-Hydroxybutanoyl-[acyl-carrier protein] + NADP+ <=> Acetoacetyl-[acp] + NADPH + H+ (R04533, EC 1.1.1.100). Catalysed by 3-oxoacyl-[acyl-carrier protein] reductase: E2E30_01140, E2E30_04340, E2E30_04555, fabG (E2E30_05700), E2E30_13050.
(3) (3R)-3-Hydroxybutanoyl-[acyl-carrier protein] <=> But-2-enoyl-[acyl-carrier protein]. (3R)-3-Hydroxybutanoyl-[acyl-carrier protein] <=> But-2-enoyl-[acyl-carrier protein] + H2O (R04428, EC 4.2.1.59). Catalysed by 3-hydroxyacyl-[acyl-carrier-protein] dehydratase: fabZ (E2E30_06945).
(4) But-2-enoyl-[acyl-carrier protein] <=> Butyryl-[acp]. Butyryl-[acp] + NAD+ <=> But-2-enoyl-[acyl-carrier protein] + NADH + H+ (R04429, EC 1.3.1.9). Catalysed by enoyl-[acyl-carrier protein] reductase I: fabI (E2E30_03630); enoyl-[acyl-carrier protein] reductase II: E2E30_16965. Alternatively: Butyryl-[acp] + NADP+ <=> But-2-enoyl-[acyl-carrier protein] + NADPH + H+ (R04430, EC 1.3.1.10). Catalysed by enoyl-[acyl-carrier protein] reductase I: fabI.
(5) Butyryl-[acp] + Malonyl-[acyl-carrier protein] <=> 3-Oxohexanoyl-[acp]. Butyryl-[acp] + Malonyl-[acyl-carrier protein] <=> 3-Oxohexanoyl-[acp] + CO2 + Acyl-carrier protein (R04952, EC 2.3.1.179). Catalysed by 3-oxoacyl-[acyl-carrier-protein] synthase II: fabF.
(6) 3-Oxohexanoyl-[acp] <=> (3R)-3-Hydroxyhexanoyl-[acyl-carrier protein]. (3R)-3-Hydroxyhexanoyl-[acyl-carrier protein] + NADP+ <=> 3-Oxohexanoyl-[acp] + NADPH + H+ (R04953, EC 1.1.1.100). Catalysed by 3-oxoacyl-[acyl-carrier protein] reductase: E2E30_01140, E2E30_04340, E2E30_04555, fabG, E2E30_13050.
(7) (3R)-3-Hydroxyhexanoyl-[acyl-carrier protein] <=> trans-Hex-2-enoyl-[acp]. (3R)-3-Hydroxyhexanoyl-[acyl-carrier protein] <=> trans-Hex-2-enoyl-[acp] + H2O (R04954, EC 4.2.1.59). Catalysed by 3-hydroxyacyl-[acyl-carrier-protein] dehydratase: fabZ.
(8) trans-Hex-2-enoyl-[acp] <=> Hexanoyl-[acp]. Hexanoyl-[acp] + NAD+ <=> trans-Hex-2-enoyl-[acp] + NADH + H+ (R04955, EC 1.3.1.9). Catalysed by enoyl-[acyl-carrier protein] reductase I: fabI; enoyl-[acyl-carrier protein] reductase II: E2E30_16965. Alternatively: Hexanoyl-[acp] + NADP+ <=> trans-Hex-2-enoyl-[acp] + NADPH + H+ (R04956, EC 1.3.1.10). Catalysed by enoyl-[acyl-carrier protein] reductase I: fabI.
(9) Hexanoyl-[acp] + Malonyl-[acyl-carrier protein] <=> 3-Oxooctanoyl-[acp]. Hexanoyl-[acp] + Malonyl-[acyl-carrier protein] <=> 3-Oxooctanoyl-[acp] + CO2 + Acyl-carrier protein (R04957, EC 2.3.1.179). Catalysed by 3-oxoacyl-[acyl-carrier-protein] synthase II: fabF.
(10) 3-Oxooctanoyl-[acp] <=> (3R)-3-Hydroxyoctanoyl-[acyl-carrier protein]. (3R)-3-Hydroxyoctanoyl-[acyl-carrier protein] + NADP+ <=> 3-Oxooctanoyl-[acp] + NADPH + H+ (R04536, EC 1.1.1.100). Catalysed by 3-oxoacyl-[acyl-carrier protein] reductase: E2E30_01140, E2E30_04340, E2E30_04555, fabG, E2E30_13050.
(11) (3R)-3-Hydroxyoctanoyl-[acyl-carrier protein] <=> trans-Oct-2-enoyl-[acp]. (3R)-3-Hydroxyoctanoyl-[acyl-carrier protein] <=> trans-Oct-2-enoyl-[acp] + H2O (R04537, EC 4.2.1.59). Catalysed by 3-hydroxyacyl-[acyl-carrier-protein] dehydratase: fabZ.
(12) trans-Oct-2-enoyl-[acp] <=> Octanoyl-[acp]. Octanoyl-[acp] + NAD+ <=> trans-Oct-2-enoyl-[acp] + NADH + H+ (R04958, EC 1.3.1.9). Catalysed by enoyl-[acyl-carrier protein] reductase I: fabI; enoyl-[acyl-carrier protein] reductase II: E2E30_16965. Alternatively: Octanoyl-[acp] + NADP+ <=> trans-Oct-2-enoyl-[acp] + NADPH + H+ (R04959, EC 1.3.1.10). Catalysed by enoyl-[acyl-carrier protein] reductase I: fabI.
(13) Octanoyl-[acp] + Malonyl-[acyl-carrier protein] <=> 3-Oxodecanoyl-[acp]. Octanoyl-[acp] + Malonyl-[acyl-carrier protein] <=> 3-Oxodecanoyl-[acp] + CO2 + Acyl-carrier protein (R04960, EC 2.3.1.179). Catalysed by 3-oxoacyl-[acyl-carrier-protein] synthase II: fabF.
(14) 3-Oxodecanoyl-[acp] <=> (3R)-3-Hydroxydecanoyl-[acyl-carrier protein]. (3R)-3-Hydroxydecanoyl-[acyl-carrier protein] + NADP+ <=> 3-Oxodecanoyl-[acp] + NADPH (R04534, EC 1.1.1.100). Catalysed by 3-oxoacyl-[acyl-carrier protein] reductase: E2E30_01140, E2E30_04340, E2E30_04555, fabG, E2E30_13050.
(15) (3R)-3-Hydroxydecanoyl-[acyl-carrier protein] <=> trans-Dec-2-enoyl-[acp]. (3R)-3-Hydroxydecanoyl-[acyl-carrier protein] <=> trans-Dec-2-enoyl-[acp] + H2O (R04535, EC 4.2.1.59). Catalysed by 3-hydroxyacyl-[acyl-carrier-protein] dehydratase: fabZ.
(16) trans-Dec-2-enoyl-[acp] <=> Decanoyl-[acp]. Decanoyl-[acp] + NAD+ <=> trans-Dec-2-enoyl-[acp] + NADH + H+ (R04961, EC 1.3.1.9). Catalysed by enoyl-[acyl-carrier protein] reductase I: fabI; enoyl-[acyl-carrier protein] reductase II: E2E30_16965. Alternatively: Decanoyl-[acp] + NADP+ <=> trans-Dec-2-enoyl-[acp] + NADPH + H+ (R04962, EC 1.3.1.10). Catalysed by enoyl-[acyl-carrier protein] reductase I: fabI.
(17) Decanoyl-[acp] + Malonyl-[acyl-carrier protein] <=> 3-Oxododecanoyl-[acp]. Decanoyl-[acp] + Malonyl-[acyl-carrier protein] <=> 3-Oxododecanoyl-[acp] + CO2 + Acyl-carrier protein (R04963, EC 2.3.1.179). Catalysed by 3-oxoacyl-[acyl-carrier-protein] synthase II: fabF.
(18) 3-Oxododecanoyl-[acp] <=> (3R)-3-Hydroxydodecanoyl-[acyl-carrier protein]. (3R)-3-Hydroxydodecanoyl-[acyl-carrier protein] + NADP+ <=> 3-Oxododecanoyl-[acp] + NADPH + H+ (R04964, EC 1.1.1.100). Catalysed by 3-oxoacyl-[acyl-carrier protein] reductase: E2E30_01140, E2E30_04340, E2E30_04555, fabG, E2E30_13050.
(19) (3R)-3-Hydroxydodecanoyl-[acyl-carrier protein] <=> trans-Dodec-2-enoyl-[acp]. (3R)-3-Hydroxydodecanoyl-[acyl-carrier protein] <=> trans-Dodec-2-enoyl-[acp] + H2O (R04965, EC 4.2.1.59). Catalysed by 3-hydroxyacyl-[acyl-carrier-protein] dehydratase: fabZ.
(20) trans-Dodec-2-enoyl-[acp] <=> Dodecanoyl-[acyl-carrier protein]. Dodecanoyl-[acyl-carrier protein] + NAD+ <=> trans-Dodec-2-enoyl-[acp] + NADH + H+ (R04724, EC 1.3.1.9). Catalysed by enoyl-[acyl-carrier protein] reductase I: fabI; enoyl-[acyl-carrier protein] reductase II: E2E30_16965. Alternatively: Dodecanoyl-[acyl-carrier protein] + NADP+ <=> trans-Dodec-2-enoyl-[acp] + NADPH + H+ (R04725, EC 1.3.1.10). Catalysed by enoyl-[acyl-carrier protein] reductase I: fabI.
(21) Dodecanoyl-[acyl-carrier protein] + Malonyl-[acyl-carrier protein] <=> 3-Oxotetradecanoyl-[acp]. Dodecanoyl-[acyl-carrier protein] + Malonyl-[acyl-carrier protein] <=> 3-Oxotetradecanoyl-[acp] + CO2 + Acyl-carrier protein (R04726, EC 2.3.1.179). Catalysed by 3-oxoacyl-[acyl-carrier-protein] synthase II: fabF.
(22) 3-Oxotetradecanoyl-[acp] <=> (3R)-3-Hydroxytetradecanoyl-[acyl-carrier protein]. (3R)-3-Hydroxytetradecanoyl-[acyl-carrier protein] + NADP+ <=> 3-Oxotetradecanoyl-[acp] + NADPH + H+ (R04566, EC 1.1.1.100). Catalysed by 3-oxoacyl-[acyl-carrier protein] reductase: E2E30_01140, E2E30_04340, E2E30_04555, fabG, E2E30_13050.
(23) (3R)-3-Hydroxytetradecanoyl-[acyl-carrier protein] <=> trans-Tetradec-2-enoyl-[acp]. (3R)-3-Hydroxytetradecanoyl-[acyl-carrier protein] <=> trans-Tetradec-2-enoyl-[acp] + H2O (R04568, EC 4.2.1.59). Catalysed by 3-hydroxyacyl-[acyl-carrier-protein] dehydratase: fabZ.
(24) trans-Tetradec-2-enoyl-[acp] <=> Tetradecanoyl-[acp]. Tetradecanoyl-[acp] + NAD+ <=> trans-Tetradec-2-enoyl-[acp] + NADH + H+ (R04966, EC 1.3.1.9). Catalysed by enoyl-[acyl-carrier protein] reductase I: fabI; enoyl-[acyl-carrier protein] reductase II: E2E30_16965. Alternatively: Tetradecanoyl-[acp] + NADP+ <=> trans-Tetradec-2-enoyl-[acp] + NADPH + H+ (R04967, EC 1.3.1.10). Catalysed by enoyl-[acyl-carrier protein] reductase I: fabI.
(25) Tetradecanoyl-[acp] + Malonyl-[acyl-carrier protein] <=> 3-Oxohexadecanoyl-[acp]. Tetradecanoyl-[acp] + Malonyl-[acyl-carrier protein] <=> 3-Oxohexadecanoyl-[acp] + CO2 + Acyl-carrier protein (R04968, EC 2.3.1.179). Catalysed by 3-oxoacyl-[acyl-carrier-protein] synthase II: fabF.
(26) 3-Oxohexadecanoyl-[acp] <=> (3R)-3-Hydroxypalmitoyl-[acyl-carrier protein]. (3R)-3-Hydroxypalmitoyl-[acyl-carrier protein] + NADP+ <=> 3-Oxohexadecanoyl-[acp] + NADPH + H+ (R04543, EC 1.1.1.100). Catalysed by 3-oxoacyl-[acyl-carrier protein] reductase: E2E30_01140, E2E30_04340, E2E30_04555, fabG, E2E30_13050.
(27) (3R)-3-Hydroxypalmitoyl-[acyl-carrier protein] <=> trans-Hexadec-2-enoyl-[acp]. (3R)-3-Hydroxypalmitoyl-[acyl-carrier protein] <=> trans-Hexadec-2-enoyl-[acp] + H2O (R04544, EC 4.2.1.59). Catalysed by 3-hydroxyacyl-[acyl-carrier-protein] dehydratase: fabZ.
(28) trans-Hexadec-2-enoyl-[acp] <=> Hexadecanoyl-[acp]. Hexadecanoyl-[acp] + NAD+ <=> trans-Hexadec-2-enoyl-[acp] + NADH + H+ (R04969, EC 1.3.1.9). Catalysed by enoyl-[acyl-carrier protein] reductase I: fabI; enoyl-[acyl-carrier protein] reductase II: E2E30_16965. Alternatively: Hexadecanoyl-[acp] + NADP+ <=> trans-Hexadec-2-enoyl-[acp] + NADPH + H+ (R04970, EC 1.3.1.10). Catalysed by enoyl-[acyl-carrier protein] reductase I: fabI.

beta-Oxidation (module M00087, complete in this genome)
(1) Palmitoyl-CoA <=> trans-Hexadec-2-enoyl-CoA. Palmitoyl-CoA + FAD <=> trans-Hexadec-2-enoyl-CoA + FADH2 (R01279, EC 1.3.8.7). Catalysed by acyl-CoA dehydrogenase: E2E30_02510, E2E30_10020, E2E30_10055.
(2) trans-Hexadec-2-enoyl-CoA <=> (S)-3-Hydroxyhexadecanoyl-CoA. (S)-3-Hydroxyhexadecanoyl-CoA <=> trans-Hexadec-2-enoyl-CoA + H2O (R04738, EC 4.2.1.17). Catalysed by enoyl-CoA hydratase: E2E30_02465, E2E30_13020.
(3) (S)-3-Hydroxyhexadecanoyl-CoA <=> 3-Oxopalmitoyl-CoA. (S)-3-Hydroxyhexadecanoyl-CoA + NAD+ <=> 3-Oxopalmitoyl-CoA + NADH + H+ (R04737, EC 1.1.1.35). Catalysed by 3-hydroxyacyl-CoA dehydrogenase: E2E30_10010.
(4) 3-Oxopalmitoyl-CoA <=> Tetradecanoyl-CoA + Acetyl-CoA. Tetradecanoyl-CoA + Acetyl-CoA <=> CoA + 3-Oxopalmitoyl-CoA (R03991, EC 2.3.1.16). Catalysed by acetyl-CoA acyltransferase: E2E30_02665, E2E30_12045, E2E30_17975.
(5) Tetradecanoyl-CoA <=> trans-Tetradec-2-enoyl-CoA. Tetradecanoyl-CoA + FAD <=> trans-Tetradec-2-enoyl-CoA + FADH2 (R03990, EC 1.3.8.7). Catalysed by acyl-CoA dehydrogenase: E2E30_02510, E2E30_10020, E2E30_10055.
(6) trans-Tetradec-2-enoyl-CoA <=> (S)-3-Hydroxytetradecanoyl-CoA. (S)-3-Hydroxytetradecanoyl-CoA <=> trans-Tetradec-2-enoyl-CoA + H2O (R04740, EC 4.2.1.17). Catalysed by enoyl-CoA hydratase: E2E30_02465, E2E30_13020.
(7) (S)-3-Hydroxytetradecanoyl-CoA <=> 3-Oxotetradecanoyl-CoA. (S)-3-Hydroxytetradecanoyl-CoA + NAD+ <=> 3-Oxotetradecanoyl-CoA + NADH (R04739, EC 1.1.1.35). Catalysed by 3-hydroxyacyl-CoA dehydrogenase: E2E30_10010.
(8) 3-Oxotetradecanoyl-CoA <=> Lauroyl-CoA + Acetyl-CoA. Lauroyl-CoA + Acetyl-CoA <=> CoA + 3-Oxotetradecanoyl-CoA (R03858, EC 2.3.1.16). Catalysed by acetyl-CoA acyltransferase: E2E30_02665, E2E30_12045, E2E30_17975.
(9) Lauroyl-CoA <=> 2-trans-Dodecenoyl-CoA. Lauroyl-CoA + FAD <=> 2-trans-Dodecenoyl-CoA + FADH2 (R03857, EC 1.3.8.7). Catalysed by acyl-CoA dehydrogenase: E2E30_02510, E2E30_10020, E2E30_10055.
(10) 2-trans-Dodecenoyl-CoA <=> (S)-3-Hydroxydodecanoyl-CoA. (S)-3-Hydroxydodecanoyl-CoA <=> 2-trans-Dodecenoyl-CoA + H2O (R04170, EC 4.2.1.17). Catalysed by enoyl-CoA hydratase: E2E30_02465, E2E30_13020.
(11) (S)-3-Hydroxydodecanoyl-CoA <=> 3-Oxododecanoyl-CoA. (S)-3-Hydroxydodecanoyl-CoA + NAD+ <=> 3-Oxododecanoyl-CoA + NADH + H+ (R04741, EC 1.1.1.35). Catalysed by 3-hydroxyacyl-CoA dehydrogenase: E2E30_10010.
(12) 3-Oxododecanoyl-CoA <=> Decanoyl-CoA + Acetyl-CoA. Decanoyl-CoA + Acetyl-CoA <=> CoA + 3-Oxododecanoyl-CoA (R04742, EC 2.3.1.16). Catalysed by acetyl-CoA acyltransferase: E2E30_02665, E2E30_12045, E2E30_17975.
(13) Decanoyl-CoA <=> trans-Dec-2-enoyl-CoA. Decanoyl-CoA + FAD <=> trans-Dec-2-enoyl-CoA + FADH2 (R04754, EC 1.3.8.7). Catalysed by acyl-CoA dehydrogenase: E2E30_02510, E2E30_10020, E2E30_10055.
(14) trans-Dec-2-enoyl-CoA <=> (S)-Hydroxydecanoyl-CoA. (S)-Hydroxydecanoyl-CoA <=> trans-Dec-2-enoyl-CoA + H2O (R04744, EC 4.2.1.17). Catalysed by enoyl-CoA hydratase: E2E30_02465, E2E30_13020.
(15) (S)-Hydroxydecanoyl-CoA <=> 3-Oxodecanoyl-CoA. (S)-Hydroxydecanoyl-CoA + NAD+ <=> 3-Oxodecanoyl-CoA + NADH + H+ (R04743, EC 1.1.1.35). Catalysed by 3-hydroxyacyl-CoA dehydrogenase: E2E30_10010.
(16) 3-Oxodecanoyl-CoA <=> Octanoyl-CoA + Acetyl-CoA. Octanoyl-CoA + Acetyl-CoA <=> CoA + 3-Oxodecanoyl-CoA (R03778, EC 2.3.1.16). Catalysed by acetyl-CoA acyltransferase: E2E30_02665, E2E30_12045, E2E30_17975.
(17) Octanoyl-CoA <=> trans-Oct-2-enoyl-CoA. Octanoyl-CoA + FAD <=> trans-Oct-2-enoyl-CoA + FADH2 (R03777, EC 1.3.8.7). Catalysed by acyl-CoA dehydrogenase: E2E30_02510, E2E30_10020, E2E30_10055.
(18) trans-Oct-2-enoyl-CoA <=> (S)-3-Hydroxyoctanoyl-CoA. (S)-3-Hydroxyoctanoyl-CoA <=> trans-Oct-2-enoyl-CoA + H2O (R04746, EC 4.2.1.17). Catalysed by enoyl-CoA hydratase: E2E30_02465, E2E30_13020.
(19) (S)-3-Hydroxyoctanoyl-CoA <=> 3-Oxooctanoyl-CoA. (S)-3-Hydroxyoctanoyl-CoA + NAD+ <=> 3-Oxooctanoyl-CoA + NADH + H+ (R04745, EC 1.1.1.35). Catalysed by 3-hydroxyacyl-CoA dehydrogenase: E2E30_10010.
(20) 3-Oxooctanoyl-CoA <=> Hexanoyl-CoA + Acetyl-CoA. Hexanoyl-CoA + Acetyl-CoA <=> CoA + 3-Oxooctanoyl-CoA (R04747, EC 2.3.1.16). Catalysed by acetyl-CoA acyltransferase: E2E30_02665, E2E30_12045, E2E30_17975.
(21) Hexanoyl-CoA <=> trans-Hex-2-enoyl-CoA. Hexanoyl-CoA + FAD <=> trans-Hex-2-enoyl-CoA + FADH2 (R04751, EC 1.3.8.7). Catalysed by acyl-CoA dehydrogenase: E2E30_02510, E2E30_10020, E2E30_10055.
(22) trans-Hex-2-enoyl-CoA <=> (S)-Hydroxyhexanoyl-CoA. (S)-Hydroxyhexanoyl-CoA <=> trans-Hex-2-enoyl-CoA + H2O (R04749, EC 4.2.1.17). Catalysed by enoyl-CoA hydratase: E2E30_02465, E2E30_13020.
(23) (S)-Hydroxyhexanoyl-CoA <=> 3-Oxohexanoyl-CoA. (S)-Hydroxyhexanoyl-CoA + NAD+ <=> 3-Oxohexanoyl-CoA + NADH + H+ (R04748, EC 1.1.1.35). Catalysed by 3-hydroxyacyl-CoA dehydrogenase: E2E30_10010.
(24) 3-Oxohexanoyl-CoA <=> Butanoyl-CoA + Acetyl-CoA. Acetyl-CoA + Butanoyl-CoA <=> CoA + 3-Oxohexanoyl-CoA (R01177, EC 2.3.1.16, 2.3.1.9). Catalysed by acetyl-CoA C-acetyltransferase: E2E30_00815, E2E30_07935; acetyl-CoA acyltransferase: E2E30_02665, E2E30_12045, E2E30_17975.
(25) Butanoyl-CoA <=> Crotonoyl-CoA. Butanoyl-CoA + FAD <=> FADH2 + Crotonoyl-CoA (R01175, EC 1.3.8.7). Catalysed by acyl-CoA dehydrogenase: E2E30_02510, E2E30_10020, E2E30_10055.
(26) Crotonoyl-CoA <=> (S)-3-Hydroxybutanoyl-CoA. (S)-3-Hydroxybutanoyl-CoA <=> Crotonoyl-CoA + H2O (R03026, EC 4.2.1.17). Catalysed by enoyl-CoA hydratase: E2E30_02465, E2E30_13020.
(27) (S)-3-Hydroxybutanoyl-CoA <=> Acetoacetyl-CoA. (S)-3-Hydroxybutanoyl-CoA + NAD+ <=> Acetoacetyl-CoA + NADH + H+ (R01975, EC 1.1.1.35). Catalysed by 3-hydroxyacyl-CoA dehydrogenase: E2E30_10010.
(28) Acetoacetyl-CoA <=> Acetyl-CoA. 2 Acetyl-CoA <=> CoA + Acetoacetyl-CoA (R00238, EC 2.3.1.16, 2.3.1.9). Catalysed by acetyl-CoA C-acetyltransferase: E2E30_00815, E2E30_07935; acetyl-CoA acyltransferase: E2E30_02665, E2E30_12045, E2E30_17975.

Citrate cycle (TCA cycle, Krebs cycle) (module M00009, complete in this genome)
(1) Acetyl-CoA + Oxaloacetate <=> Citrate. Citrate + CoA <=> Acetyl-CoA + H2O + Oxaloacetate (R00351, EC 2.3.3.1). Catalysed by citrate synthase: E2E30_03240.
(2) Citrate <=> Isocitrate. Citrate <=> cis-Aconitate + H2O (R01325, EC 4.2.1.3). Catalysed by aconitate hydratase A / 2-methylisocitrate dehydratase: acnA (E2E30_10415). Then: Isocitrate <=> cis-Aconitate + H2O (R01900, EC 4.2.1.3). Catalysed by aconitate hydratase A / 2-methylisocitrate dehydratase: acnA. Alternatively: Citrate <=> Isocitrate (R01324, EC 4.2.1.3). Catalysed by aconitate hydratase A / 2-methylisocitrate dehydratase: acnA.
(3) Isocitrate <=> 2-Oxoglutarate. Isocitrate + NADP+ <=> Oxalosuccinate + NADPH + H+ (R01899, EC 1.1.1.42). Catalysed by isocitrate dehydrogenase: E2E30_07010. Then: Oxalosuccinate <=> 2-Oxoglutarate + CO2 (R00268, EC 1.1.1.42). Catalysed by isocitrate dehydrogenase: E2E30_07010. Alternatively: Isocitrate + NADP+ <=> 2-Oxoglutarate + CO2 + NADPH + H+ (R00267, EC 1.1.1.42). Catalysed by isocitrate dehydrogenase: E2E30_07010.
(4) 2-Oxoglutarate + Enzyme N6-(lipoyl)lysine => [Dihydrolipoyllysine-residue succinyltransferase] S-succinyldihydrolipoyllysine. 2-Oxoglutarate + Thiamin diphosphate <=> 3-Carboxy-1-hydroxypropyl-ThPP + CO2 (R00621, EC 1.2.4.2). Catalysed by 2-oxoglutarate dehydrogenase E1 component: E2E30_01205. Then: 3-Carboxy-1-hydroxypropyl-ThPP + Enzyme N6-(lipoyl)lysine <=> [Dihydrolipoyllysine-residue succinyltransferase] S-succinyldihydrolipoyllysine + Thiamin diphosphate (R03316, EC 1.2.4.2). Catalysed by 2-oxoglutarate dehydrogenase E1 component: E2E30_01205. Alternatively: 2-Oxoglutarate + Enzyme N6-(lipoyl)lysine <=> [Dihydrolipoyllysine-residue succinyltransferase] S-succinyldihydrolipoyllysine + CO2 (R01700, EC 1.2.4.2). Catalysed by 2-oxoglutarate dehydrogenase E1 component: E2E30_01205.
(5) [Dihydrolipoyllysine-residue succinyltransferase] S-succinyldihydrolipoyllysine => Succinyl-CoA + Enzyme N6-(dihydrolipoyl)lysine. Succinyl-CoA + Enzyme N6-(dihydrolipoyl)lysine <=> CoA + [Dihydrolipoyllysine-residue succinyltransferase] S-succinyldihydrolipoyllysine (R02570, EC 2.3.1.61). Catalysed by 2-oxoglutarate dehydrogenase E2 component (dihydrolipoamide succinyltransferase): odhB (E2E30_01210).
(6) Enzyme N6-(dihydrolipoyl)lysine <=> Enzyme N6-(lipoyl)lysine. Enzyme N6-(dihydrolipoyl)lysine + NAD+ <=> Enzyme N6-(lipoyl)lysine + NADH + H+ (R07618, EC 1.8.1.4). Catalysed by dihydrolipoyl dehydrogenase: lpdA (E2E30_01215), lpdA (E2E30_06450).
(7) Succinyl-CoA <=> Succinate. ATP + Succinate + CoA <=> ADP + Orthophosphate + Succinyl-CoA (R00405, EC 6.2.1.5). Catalysed by succinyl-CoA synthetase alpha subunit: sucD (E2E30_01200); succinyl-CoA synthetase beta subunit: sucC (E2E30_15150). Alternatively: Succinyl-CoA + Acetate <=> Acetyl-CoA + Succinate (R10343, EC 2.8.3.18). Catalysed by succinyl-CoA:acetate CoA-transferase: E2E30_06325.
(8) Succinate <=> Fumarate. Quinone + Succinate <=> Hydroquinone + Fumarate (R02164, EC 1.3.5.1). Catalysed by succinate dehydrogenase flavoprotein subunit: E2E30_01165; succinate dehydrogenase iron-sulfur subunit: E2E30_01185; succinate dehydrogenase cytochrome b subunit: sdhC (E2E30_01155); succinate dehydrogenase membrane anchor subunit: sdhD (E2E30_01160).
(9) Fumarate <=> (S)-Malate. (S)-Malate <=> Fumarate + H2O (R01082, EC 4.2.1.2). Catalysed by fumarate hydratase, class I: E2E30_01715; fumarate hydratase, class II: fumC (E2E30_12465).
(10) (S)-Malate <=> Oxaloacetate. (S)-Malate + NAD+ <=> Oxaloacetate + NADH + H+ (R00342, EC 1.1.1.37). Catalysed by malate dehydrogenase: mdh (E2E30_01195), E2E30_20015.

Tetrahydrofolate biosynthesis, GTP => THF (module M00126, complete in this genome)
(1) GTP <=> Formamidopyrimidine nucleoside triphosphate. GTP + H2O <=> Formamidopyrimidine nucleoside triphosphate (R00428, EC 3.5.4.16). Catalysed by GTP cyclohydrolase IA: folE (E2E30_07775).
(2) Formamidopyrimidine nucleoside triphosphate <=> 2,5-Diaminopyrimidine nucleoside triphosphate. Formamidopyrimidine nucleoside triphosphate + H2O <=> 2,5-Diaminopyrimidine nucleoside triphosphate + Formate (R05046, EC 3.5.4.16). Catalysed by GTP cyclohydrolase IA: folE.
(3) 2,5-Diaminopyrimidine nucleoside triphosphate <=> 2,5-Diamino-6-(5'-triphosphoryl-3',4'-trihydroxy-2'-oxopentyl)-amino-4-oxopyrimidine (R05048, EC 3.5.4.16). Catalysed by GTP cyclohydrolase IA: folE.
(4) 2,5-Diamino-6-(5'-triphosphoryl-3',4'-trihydroxy-2'-oxopentyl)-amino-4-oxopyrimidine <=> 7,8-Dihydroneopterin 3'-triphosphate. 7,8-Dihydroneopterin 3'-triphosphate + H2O <=> 2,5-Diamino-6-(5'-triphosphoryl-3',4'-trihydroxy-2'-oxopentyl)-amino-4-oxopyrimidine (R04639, EC 3.5.4.16). Catalysed by GTP cyclohydrolase IA: folE.
(5) 7,8-Dihydroneopterin 3'-triphosphate <=> Dihydroneopterin phosphate. Reaction R04638. No gene is listed for this step.
(6) Dihydroneopterin phosphate <=> 7,8-Dihydroneopterin. Reaction R04621. No gene is listed for this step.
Alternative to steps 5-6: 7,8-Dihydroneopterin 3'-triphosphate <=> 7,8-Dihydroneopterin. 7,8-Dihydroneopterin 3'-triphosphate + 3 H2O <=> 7,8-Dihydroneopterin + 3 Orthophosphate (R04620, EC 3.1.3.1). Catalysed by alkaline phosphatase D: E2E30_16525.
(7) 7,8-Dihydroneopterin <=> 6-(Hydroxymethyl)-7,8-dihydropterin. 7,8-Dihydroneopterin <=> Glycolaldehyde + 6-(Hydroxymethyl)-7,8-dihydropterin (R03504, EC 4.1.2.25). Catalysed by 7,8-dihydroneopterin aldolase/epimerase/oxygenase: E2E30_07765, E2E30_11255.
(8) 6-(Hydroxymethyl)-7,8-dihydropterin <=> 6-Hydroxymethyl-7,8-dihydropterin diphosphate. ATP + 6-(Hydroxymethyl)-7,8-dihydropterin <=> AMP + 6-Hydroxymethyl-7,8-dihydropterin diphosphate (R03503, EC 2.7.6.3). Catalysed by 2-amino-4-hydroxy-6-hydroxymethyldihydropteridine diphosphokinase: folK (E2E30_16050).
(9) From the product of step 7: 6-(Hydroxymethyl)-7,8-dihydropterin <=> Dihydropteroate. 6-(Hydroxymethyl)-7,8-dihydropterin + 4-Aminobenzoate <=> Dihydropteroate + H2O (R03066, EC 2.5.1.15). Catalysed by dihydropteroate synthase: folP (E2E30_17515).
(10) From the product of step 8: 6-Hydroxymethyl-7,8-dihydropterin diphosphate <=> Dihydropteroate. 6-Hydroxymethyl-7,8-dihydropterin diphosphate + 4-Aminobenzoate <=> Diphosphate + Dihydropteroate (R03067, EC 2.5.1.15). Catalysed by dihydropteroate synthase: folP.
(11) Dihydropteroate <=> Dihydrofolate. ATP + Dihydropteroate + L-Glutamate <=> ADP + Orthophosphate + Dihydrofolate (R02237, EC 6.3.2.12, 6.3.2.17). Catalysed by dihydrofolate synthase / folylpolyglutamate synthase: E2E30_08390.
(12) Dihydrofolate <=> Tetrahydrofolate. Tetrahydrofolate + NAD+ <=> Dihydrofolate + NADH + H+ (R00936, EC 1.5.1.3). Catalysed by dihydrofolate reductase: E2E30_00310. Alternatively: Tetrahydrofolate + NADP+ <=> Dihydrofolate + NADPH + H+ (R00939, EC 1.5.1.3). Catalysed by dihydrofolate reductase: E2E30_00310.

Pentose phosphate pathway (Pentose phosphate cycle) (module M00004, complete in this genome)
(1) beta-D-Glucose 6-phosphate <=> D-Glucono-1,5-lactone 6-phosphate. beta-D-Glucose 6-phosphate + NADP+ <=> D-Glucono-1,5-lactone 6-phosphate + NADPH + H+ (R02736, EC 1.1.1.363, 1.1.1.49). Catalysed by glucose-6-phosphate 1-dehydrogenase: zwf (E2E30_05740). Alternatively: beta-D-Glucose 6-phosphate + NAD+ <=> D-Glucono-1,5-lactone 6-phosphate + NADH + H+ (R10907, EC 1.1.1.363). Catalysed by glucose-6-phosphate 1-dehydrogenase: zwf.
(2) D-Glucono-1,5-lactone 6-phosphate <=> 6-Phospho-D-gluconate. D-Glucono-1,5-lactone 6-phosphate + H2O <=> 6-Phospho-D-gluconate (R02035, EC 3.1.1.31). Catalysed by 6-phosphogluconolactonase: pgl (E2E30_05735); 6-phosphogluconolactonase: E2E30_07635.
(3) 6-Phospho-D-gluconate <=> D-Ribulose 5-phosphate. 6-Phospho-D-gluconate + NADP+ <=> D-Ribulose 5-phosphate + CO2 + NADPH + H+ (R01528, EC 1.1.1.44). Catalysed by 6-phosphogluconate dehydrogenase: gnd (E2E30_18110). Alternatively: 6-Phospho-D-gluconate + NAD+ <=> D-Ribulose 5-phosphate + CO2 + NADH + H+ (R10221, EC 1.1.1.343). Catalysed by 6-phosphogluconate dehydrogenase: gnd.
(4) D-Ribulose 5-phosphate <=> D-Xylulose 5-phosphate (R01529, EC 5.1.3.1). Catalysed by ribulose-phosphate 3-epimerase: E2E30_15695.
(5) From the product of step 3: D-Ribulose 5-phosphate <=> D-Ribose 5-phosphate. D-Ribose 5-phosphate <=> D-Ribulose 5-phosphate (R01056, EC 5.3.1.6). Catalysed by ribose 5-phosphate isomerase A: rpiA (E2E30_18095); ribose 5-phosphate isomerase B: rpiB (E2E30_15980).
(6) D-Ribose 5-phosphate + D-Xylulose 5-phosphate <=> Sedoheptulose 7-phosphate + D-Glyceraldehyde 3-phosphate. Sedoheptulose 7-phosphate + D-Glyceraldehyde 3-phosphate <=> D-Ribose 5-phosphate + D-Xylulose 5-phosphate (R01641, EC 2.2.1.1). Catalysed by transketolase: tkt (E2E30_18100).
(7) Sedoheptulose 7-phosphate + D-Glyceraldehyde 3-phosphate <=> D-Erythrose 4-phosphate + D-Fructose 6-phosphate (R08575, EC 2.2.1.2). Catalysed by transaldolase: tal (E2E30_18105).
(8) D-Erythrose 4-phosphate + D-Xylulose 5-phosphate <=> D-Fructose 6-phosphate + D-Glyceraldehyde 3-phosphate. D-Fructose 6-phosphate + D-Glyceraldehyde 3-phosphate <=> D-Erythrose 4-phosphate + D-Xylulose 5-phosphate (R01067, EC 2.2.1.1). Catalysed by transketolase: tkt.
(9) D-Fructose 6-phosphate <=> alpha-D-Glucose 6-phosphate. alpha-D-Glucose 6-phosphate <=> D-Fructose 6-phosphate (R13199, EC 5.3.1.9). Catalysed by glucose-6-phosphate isomerase: E2E30_12655.
(10) alpha-D-Glucose 6-phosphate <=> beta-D-Glucose 6-phosphate (R02739, EC 5.3.1.9). Catalysed by glucose-6-phosphate isomerase: E2E30_12655.

Valine/isoleucine biosynthesis, pyruvate => valine / 2-oxobutanoate => isoleucine (module M00019, complete in this genome)
(1) Pyruvate <=> (S)-2-Acetolactate. (S)-2-Acetolactate + CO2 <=> 2 Pyruvate (R00226, EC 2.2.1.6). Catalysed by acetolactate synthase I/II/III large subunit: E2E30_07575, E2E30_07730; acetolactate synthase I/III small subunit: ilvN (E2E30_07735).
(2) (S)-2-Acetolactate <=> 3-Hydroxy-3-methyl-2-oxobutanoic acid (R05071, EC 1.1.1.86). Catalysed by ketol-acid reductoisomerase: ilvC (E2E30_07745).
(3) 3-Hydroxy-3-methyl-2-oxobutanoic acid => (R)-2,3-Dihydroxy-3-methylbutanoate. (R)-2,3-Dihydroxy-3-methylbutanoate + NADP+ <=> 3-Hydroxy-3-methyl-2-oxobutanoic acid + NADPH + H+ (R04440, EC 1.1.1.86). Catalysed by ketol-acid reductoisomerase: ilvC.
Alternative to steps 2-3: (S)-2-Acetolactate => (R)-2,3-Dihydroxy-3-methylbutanoate. (R)-2,3-Dihydroxy-3-methylbutanoate + NADP+ <=> (S)-2-Acetolactate + NADPH + H+ (R04439, EC 1.1.1.86). Catalysed by ketol-acid reductoisomerase: ilvC.
(4) (R)-2,3-Dihydroxy-3-methylbutanoate <=> 3-Methyl-2-oxobutanoic acid. (R)-2,3-Dihydroxy-3-methylbutanoate <=> 3-Methyl-2-oxobutanoic acid + H2O (R04441, EC 4.2.1.9). Catalysed by dihydroxy-acid dehydratase: ilvD (E2E30_05855).
(5) 3-Methyl-2-oxobutanoic acid <=> L-Valine. L-Valine + 2-Oxoglutarate <=> 3-Methyl-2-oxobutanoic acid + L-Glutamate (R01214, EC 2.6.1.42). Catalysed by branched-chain amino acid aminotransferase: E2E30_03025.
(6) New starting compound: 2-Oxobutanoate <=> (S)-2-Aceto-2-hydroxybutanoate. Pyruvate + 2-Oxobutanoate <=> (S)-2-Aceto-2-hydroxybutanoate + CO2 (R08648, EC 2.2.1.6). Catalysed by acetolactate synthase I/II/III large subunit: E2E30_07575, E2E30_07730; acetolactate synthase I/III small subunit: ilvN.
(7) (S)-2-Aceto-2-hydroxybutanoate <=> (R)-3-Hydroxy-3-methyl-2-oxopentanoate (R05069, EC 1.1.1.86). Catalysed by ketol-acid reductoisomerase: ilvC.
(8) (R)-3-Hydroxy-3-methyl-2-oxopentanoate => (R)-2,3-Dihydroxy-3-methylpentanoate. (R)-2,3-Dihydroxy-3-methylpentanoate + NADP+ <=> (R)-3-Hydroxy-3-methyl-2-oxopentanoate + NADPH + H+ (R05068, EC 1.1.1.86). Catalysed by ketol-acid reductoisomerase: ilvC.
(9) (R)-2,3-Dihydroxy-3-methylpentanoate <=> (S)-3-Methyl-2-oxopentanoic acid. (R)-2,3-Dihydroxy-3-methylpentanoate <=> (S)-3-Methyl-2-oxopentanoic acid + H2O (R05070, EC 4.2.1.9). Catalysed by dihydroxy-acid dehydratase: ilvD.
(10) (S)-3-Methyl-2-oxopentanoic acid <=> L-Isoleucine. L-Isoleucine + 2-Oxoglutarate <=> (S)-3-Methyl-2-oxopentanoic acid + L-Glutamate (R02199, EC 2.6.1.42). Catalysed by branched-chain amino acid aminotransferase: E2E30_03025.

De novo purine biosynthesis, PRPP + glutamine => IMP (module M00048, complete in this genome)
(1) 5-Phospho-alpha-D-ribose 1-diphosphate + L-Glutamine <=> 5-Phosphoribosylamine. 5-Phosphoribosylamine + Diphosphate + L-Glutamate <=> L-Glutamine + 5-Phospho-alpha-D-ribose 1-diphosphate + H2O (R01072, EC 2.4.2.14). Catalysed by amidophosphoribosyltransferase: E2E30_08785.
(2) 5-Phosphoribosylamine <=> 5'-Phosphoribosylglycinamide. ATP + 5-Phosphoribosylamine + Glycine <=> ADP + Orthophosphate + 5'-Phosphoribosylglycinamide (R04144, EC 6.3.4.13). Catalysed by phosphoribosylamine---glycine ligase: purD (E2E30_14155).
(3) 5'-Phosphoribosylglycinamide <=> 5'-Phosphoribosyl-N-formylglycinamide. 10-Formyltetrahydrofolate + 5'-Phosphoribosylglycinamide <=> Tetrahydrofolate + 5'-Phosphoribosyl-N-formylglycinamide (R04325, EC 2.1.2.2). Catalysed by phosphoribosylglycinamide formyltransferase 1: purN (E2E30_06045).
(4) 5'-Phosphoribosyl-N-formylglycinamide <=> 2-(Formamido)-N1-(5'-phosphoribosyl)acetamidine. ATP + 5'-Phosphoribosyl-N-formylglycinamide + L-Glutamine + H2O <=> ADP + Orthophosphate + 2-(Formamido)-N1-(5'-phosphoribosyl)acetamidine + L-Glutamate (R04463, EC 6.3.5.3). Catalysed by phosphoribosylformylglycinamidine synthase subunit PurS: purS (E2E30_11310); phosphoribosylformylglycinamidine synthase subunit PurQ / glutaminase: purQ (E2E30_11315); phosphoribosylformylglycinamidine synthase subunit PurL: purL (E2E30_07615).
(5) 2-(Formamido)-N1-(5'-phosphoribosyl)acetamidine <=> Aminoimidazole ribotide. ATP + 2-(Formamido)-N1-(5'-phosphoribosyl)acetamidine <=> ADP + Orthophosphate + Aminoimidazole ribotide (R04208, EC 6.3.3.1). Catalysed by phosphoribosylformylglycinamidine cyclo-ligase: E2E30_06050.
(6) Aminoimidazole ribotide <=> 5-Carboxyamino-1-(5-phospho-D-ribosyl)imidazole. ATP + Aminoimidazole ribotide + HCO3- <=> ADP + Orthophosphate + 5-Carboxyamino-1-(5-phospho-D-ribosyl)imidazole (R07404, EC 6.3.4.18). Catalysed by 5-(carboxyamino)imidazole ribonucleotide synthase: E2E30_14050.
(7) 5-Carboxyamino-1-(5-phospho-D-ribosyl)imidazole <=> 1-(5-Phospho-D-ribosyl)-5-amino-4-imidazolecarboxylate (R07405, EC 5.4.99.18). Catalysed by 5-(carboxyamino)imidazole ribonucleotide mutase: purE (E2E30_14045).
(8) 1-(5-Phospho-D-ribosyl)-5-amino-4-imidazolecarboxylate <=> 1-(5'-Phosphoribosyl)-5-amino-4-(N-succinocarboxamide)-imidazole. ATP + 1-(5-Phospho-D-ribosyl)-5-amino-4-imidazolecarboxylate + L-Aspartate <=> ADP + Orthophosphate + 1-(5'-Phosphoribosyl)-5-amino-4-(N-succinocarboxamide)-imidazole (R04591, EC 6.3.2.6). Catalysed by phosphoribosylaminoimidazole-succinocarboxamide synthase: E2E30_11300.
(9) 1-(5'-Phosphoribosyl)-5-amino-4-(N-succinocarboxamide)-imidazole <=> 1-(5'-Phosphoribosyl)-5-amino-4-imidazolecarboxamide. 1-(5'-Phosphoribosyl)-5-amino-4-(N-succinocarboxamide)-imidazole <=> Fumarate + 1-(5'-Phosphoribosyl)-5-amino-4-imidazolecarboxamide (R04559, EC 4.3.2.2). Catalysed by adenylosuccinate lyase: E2E30_08020.
(10) 1-(5'-Phosphoribosyl)-5-amino-4-imidazolecarboxamide <=> 1-(5'-Phosphoribosyl)-5-formamido-4-imidazolecarboxamide. 10-Formyltetrahydrofolate + 1-(5'-Phosphoribosyl)-5-amino-4-imidazolecarboxamide <=> Tetrahydrofolate + 1-(5'-Phosphoribosyl)-5-formamido-4-imidazolecarboxamide (R04560, EC 2.1.2.3). Catalysed by phosphoribosylaminoimidazolecarboxamide formyltransferase / IMP cyclohydrolase: purH (E2E30_15685).
(11) 1-(5'-Phosphoribosyl)-5-formamido-4-imidazolecarboxamide <=> IMP. IMP + H2O <=> 1-(5'-Phosphoribosyl)-5-formamido-4-imidazolecarboxamide (R01127, EC 3.5.4.10). Catalysed by phosphoribosylaminoimidazolecarboxamide formyltransferase / IMP cyclohydrolase: purH.
